Folate biosynthesis in Burkholderiales bacterium
Subsystem of . (ModelSEED/MicrobiomeNotebooks), a genome-scale metabolic model of Burkholderiales bacterium. It holds 18 reactions and 9 genes.
The model file names no subsystems; reactions are grouped by the subsystem or pathway that their identifiers have in BiGG, VMH, KEGG or MetaCyc, so a group may be only a fragment of its pathway.

reaction | equation | compartment | EC | gene rule | PMID
rxn01313_c0: 5,6,7,8-tetrahydrobiopterin:NAD+ oxidoreductase | NADH + H+ + Dihydrobiopterin <=> NAD + Tetrahydrobiopterin | cytosol | 1.5.1.34, 1.6.99.7 | NBHDLB_07655 | -
rxn01314_c0: 5,6,7,8-tetrahydrobiopterin:NADP+ oxidoreductase | NADPH + H+ + Dihydrobiopterin <=> NADP + Tetrahydrobiopterin | cytosol | 1.5.1.34 | NBHDLB_07655 | -
rxn00302_c0: GTP 8,9-hydrolase | H2O + GTP => Formamidopyrimidine nucleoside triphosphate | cytosol | 3.5.4.16 | NBHDLB_11075 | -
rxn03419_c0: formamidopyrimidine nucleoside triphosphate amidohydrolase | H2O + Formamidopyrimidine nucleoside triphosphate <=> Formate + H+ + 2,5-Diaminopyrimidine nucleoside triphosphate | cytosol | 3.5.4.16 | NBHDLB_11075 | -
rxn03421_c0: 2,5-Diaminopyrimidine nucleoside triphosphate mutase | 2,5-Diaminopyrimidine nucleoside triphosphate <=> 2,5-Diamino-6-(5'-triphosphoryl-3',4'-trihydroxy-2'-oxopentyl)- amino-4-oxopyrimidine | cytosol | 3.5.4.16 | NBHDLB_11075 | -
rxn03174_c0: 2-Amino-4-hydroxy-6-(erythro-1,2,3-trihydroxypropyl) dihydropteridine triphosphate hydrolase | 2,5-Diamino-6-(5'-triphosphoryl-3',4'-trihydroxy-2'-oxopentyl)- amino-4-oxopyrimidine => H2O + 7,8-Dihydroneopterin 3'-triphosphate | cytosol | 3.5.4.16 | NBHDLB_11075 or NBHDLB_01030 | -
rxn03173_c0: Dihydroneopterin triphosphate pyrophosphatase | H2O + 7,8-Dihydroneopterin 3'-triphosphate => Dihydroneopterin phosphate + PPi + 2 H+ | cytosol | 3.6.1.-, 3.6.1.67 | - | -
rxn03168_c0: Dihydroneopterin monophosphate dephosphorylase | H2O + Dihydroneopterin phosphate => Phosphate + Dihydroneopterin | cytosol | 3.6.1.- | - | -
rxn02504_c0: 2-amino-4-hydroxy-6-(D-erythro-1,2,3-trihydroxypropyl)-7,8-dihydropteridine glycolaldehyde-lyase | Dihydroneopterin <=> Glycolaldehyde + 6-hydroxymethyl dihydropterin | cytosol | 4.1.2.25 | NBHDLB_00515 | -
rxn02503_c0: ATP:2-amino-4-hydroxy-6-hydroxymethyl-7,8-dihydropteridine 6'-pyrophosphotransferase | ATP + 6-hydroxymethyl dihydropterin => AMP + H+ + 2-Amino-4-hydroxy-6-hydroxymethyl-7-8-dihydropteridinediphosphate | cytosol | 2.7.6.3 | NBHDLB_09560 | -
rxn02201_c0: 2-amino-4-hydroxy-6-hydroxymethyl-7,8-dihydropteridine-diphosphate:4-aminobenzoate 2-amino-4-hydroxydihydropteridine-6-methenyltransferase | ABEE + 2-Amino-4-hydroxy-6-hydroxymethyl-7-8-dihydropteridinediphosphate => PPi + H+ + Dihydropteroate | cytosol | 2.5.1.15 | NBHDLB_10775 or NBHDLB_09560 | -
rxn02200_c0: 2-amino-4-hydroxy-6-hydroxymethyl-7,8-dihydropteridine:4-aminobenzoate 2-amino-4-hydroxydihydropteridine-6-methenyltransferase | ABEE + 6-hydroxymethyl dihydropterin <=> H2O + Dihydropteroate | cytosol | 2.5.1.15 | NBHDLB_10775 or NBHDLB_09560 | -
rxn01603_c0: 7,8-dihydropteroate:L-glutamate ligase (ADP-forming) | ATP + L-Glutamate + Dihydropteroate => ADP + Phosphate + H+ + Dihydrofolate | cytosol | 6.3.2.12, 6.3.2.17 | NBHDLB_07515 and NBHDLB_07515 | -
rxn07436_c0: 7-aminomethyl-7-carbaguanine:NADP+ oxidoreductase | 2 NADP + Base Q <=> 2 NADPH + 3 H+ + 7-Cyano-7-deazaguanine | cytosol | 1.7.1.13 | NBHDLB_03215 | -
rxn16824_c0: 7-carboxy-7-carbaguanine:ammonia ligase (ADP-forming) | ATP + NH3 + 2-amino-4-oxo-4,7-dihydro-3H-pyrrolo[2,3-d]pyrimidine-5-carboxylate => H2O + ADP + Phosphate + H+ + 7-Cyano-7-deazaguanine | cytosol | 6.3.4.20 | NBHDLB_05210 | -
rxn01257_c0: chorismate:L-glutamine aminotransferase | L-Glutamine + Chorismate => L-Glutamate + ADC | cytosol | 2.6.1.85 | - | -
rxn00689_c0: Tetrahydrofolate:L-glutamate gamma-ligase (ADP-forming) | ATP + L-Glutamate + Tetrahydrofolate => ADP + Phosphate + H+ + THF-L-glutamate | cytosol | 6.3.2.17 | NBHDLB_07515 | -
rxn03841_c0: 4-amino-4-deoxychorismate pyruvate-lyase | ADC => Pyruvate + H+ + ABEE | cytosol | 4.1.3.38 | - | -